docosahexaenoate biosynthesis III (6-desaturase, mammals) in an organism or community that the file does not name
Subsystem of Mada106 (Talon-Jost/SynCom), a genome-scale metabolic model of an organism or community that the file does not name. It holds 46 reactions and 6 genes.

- CoA + 3-Oxoadipyl-CoA → Acetyl-CoA + Succinyl-CoA in the cytosol. Succinyl-CoA:acetyl-CoA C-acyltransferase (EC 2.3.1.9, 2.3.1.16), encoded by gnl_DSMZ_unitig_0_quiver_consensus_1456255_1457514 or gnl_DSMZ_unitig_0_quiver_consensus_2229361_2230407.
- Acetyl-CoA + Propionyl-CoA ⇌ CoA + 2-Methylacetoacetyl-CoA in the cytosol. acetyl-CoA:propanoyl-CoA 2-C-acetyltransferase (EC 2.3.1.9, 2.3.1.16), encoded by gnl_DSMZ_unitig_0_quiver_consensus_1456255_1457514 or gnl_DSMZ_unitig_0_quiver_consensus_2229361_2230407.
- Acetyl-CoA + Butyryl-CoA ⇌ CoA + 3-Oxohexanoyl-CoA in the cytosol. butanoyl-CoA:acetyl-CoA C-butanoyltransferase (EC 2.3.1.9, 2.3.1.16), encoded by gnl_DSMZ_unitig_0_quiver_consensus_1456255_1457514 or gnl_DSMZ_unitig_0_quiver_consensus_2229361_2230407.
- Acetyl-CoA + Octanoyl-CoA ⇌ CoA + 3-Oxodecanoyl-CoA in the cytosol. Octanoyl-CoA:acetyl-CoA C-acyltransferase (EC 2.3.1.9, 2.3.1.16), encoded by gnl_DSMZ_unitig_0_quiver_consensus_1456255_1457514 or gnl_DSMZ_unitig_0_quiver_consensus_2229361_2230407.
- Acetyl-CoA + Myristoyl-CoA ⇌ CoA + 3-Oxopalmitoyl-CoA in the cytosol. myristoyl-CoA:acetylCoA C-myristoyltransferase (EC 2.3.1.9, 2.3.1.16), encoded by gnl_DSMZ_unitig_0_quiver_consensus_1456255_1457514 or gnl_DSMZ_unitig_0_quiver_consensus_2229361_2230407.
- Acetyl-CoA + Decanoyl-CoA ⇌ CoA + 3-Oxododecanoyl-CoA in the cytosol. Decanoyl-CoA:acetyl-CoA C-acyltransferase (EC 2.3.1.9, 2.3.1.16), encoded by gnl_DSMZ_unitig_0_quiver_consensus_1456255_1457514 or gnl_DSMZ_unitig_0_quiver_consensus_2229361_2230407.
- Acetyl-CoA + Hexanoyl-CoA ⇌ CoA + 3-Oxooctanoyl-CoA in the cytosol. Hexanoyl-CoA:acetyl-CoA C-acyltransferase (EC 2.3.1.9, 2.3.1.16), encoded by gnl_DSMZ_unitig_0_quiver_consensus_1456255_1457514 or gnl_DSMZ_unitig_0_quiver_consensus_2229361_2230407.
- CoA + Benzoyl acetyl-CoA ⇌ H+ + Acetyl-CoA + Benzoyl-CoA in the cytosol. rxn03796 (EC 2.3.1.9, 2.3.1.16), encoded by gnl_DSMZ_unitig_0_quiver_consensus_1456255_1457514 or gnl_DSMZ_unitig_0_quiver_consensus_2229361_2230407.
- Acetyl-CoA + Acyl-CoA ⇌ CoA + 3-Oxoacyl-CoA in the cytosol. Acyl-CoA:acetyl-CoA C-acyltransferase (EC 2.3.1.9, 2.3.1.16), encoded by gnl_DSMZ_unitig_0_quiver_consensus_1456255_1457514 or gnl_DSMZ_unitig_0_quiver_consensus_2229361_2230407.
- Acetyl-CoA + Lauroyl-CoA ⇌ CoA + 3-Oxotetradecanoyl-CoA in the cytosol. Lauroyl-CoA:acetyl-CoA C-acyltransferase (EC 2.3.1.9, 2.3.1.16), encoded by gnl_DSMZ_unitig_0_quiver_consensus_1456255_1457514 or gnl_DSMZ_unitig_0_quiver_consensus_2229361_2230407.
- Acetyl-CoA + OPC6-CoA ⇌ CoA + 3-Oxo-OPC8-CoA in the cytosol. rxn07681 (EC 2.3.1.9, 2.3.1.16), encoded by gnl_DSMZ_unitig_0_quiver_consensus_1456255_1457514 or gnl_DSMZ_unitig_0_quiver_consensus_2229361_2230407.
- Acetyl-CoA + OPC4-CoA ⇌ CoA + 3-Oxo-OPC6-CoA in the cytosol. rxn07685 (EC 2.3.1.9, 2.3.1.16), encoded by gnl_DSMZ_unitig_0_quiver_consensus_1456255_1457514 or gnl_DSMZ_unitig_0_quiver_consensus_2229361_2230407.
- Acetyl-CoA + (+)-7-Isojasmonic acid CoA ⇌ CoA + 3-Oxo-OPC4-CoA in the cytosol. rxn07689 (EC 2.3.1.9, 2.3.1.16), encoded by gnl_DSMZ_unitig_0_quiver_consensus_1456255_1457514 or gnl_DSMZ_unitig_0_quiver_consensus_2229361_2230407.
- Acetyl-CoA + (4Z,7Z,10Z,13Z,16Z,19Z)-Docosahexaenoyl-CoA ⇌ CoA + (6Z,9Z,12Z,15Z,18Z,21Z)-3-Oxotetracosahexa-6,9,12,15,18,21-enoyl-CoA in the cytosol. rxn07727 (EC 2.3.1.9, 2.3.1.16), encoded by gnl_DSMZ_unitig_0_quiver_consensus_1456255_1457514 or gnl_DSMZ_unitig_0_quiver_consensus_2229361_2230407.
- Acetyl-CoA + (4Z,7Z,10Z,13Z,16Z)-Docosapentaenoyl-CoA ⇌ CoA + (6Z,9Z,12Z,15Z,18Z)-3-Oxotetracosapenta-6,9,12,15,18-enoyl-CoA in the cytosol. rxn07743 (EC 2.3.1.9, 2.3.1.16), encoded by gnl_DSMZ_unitig_0_quiver_consensus_1456255_1457514 or gnl_DSMZ_unitig_0_quiver_consensus_2229361_2230407.
- CoA + 7-Methyl-3-oxo-6-octenoyl-CoA ⇌ Acetyl-CoA + 5-Methylhex-4-enoyl-CoA in the cytosol. 7-methyl-3-oxo-6-octenoyl-CoA:acetyl-CoA C-acyltransferase (EC 2.3.1.9, 2.3.1.16), encoded by gnl_DSMZ_unitig_0_quiver_consensus_1456255_1457514 or gnl_DSMZ_unitig_0_quiver_consensus_2229361_2230407.
- CoA + 5-Methyl-3-oxo-4-hexenoyl-CoA ⇌ H+ + Acetyl-CoA + Dimethylacryloyl-CoA in the cytosol. 3-methylcrotonyl-CoA:acetyl-CoA C-acyltransferase (EC 2.3.1.9, 2.3.1.16), encoded by gnl_DSMZ_unitig_0_quiver_consensus_1456255_1457514 or gnl_DSMZ_unitig_0_quiver_consensus_2229361_2230407.
- 3-Hydroxyisovaleryl-CoA ⇌ H2O + H+ + Dimethylacryloyl-CoA in the cytosol. 3-Hydroxyisopentyl-CoA hydro-lyase (EC 4.2.1.17), encoded by gnl_DSMZ_unitig_0_quiver_consensus_41105_43258.
- 3-Hydroxypropanoyl-CoA ⇌ H2O + Acrylyl-CoA in the cytosol. 3-Hydroxypropionyl-CoA hydro-lyase (EC 4.2.1.17), encoded by gnl_DSMZ_unitig_0_quiver_consensus_41105_43258 or gnl_DSMZ_unitig_0_quiver_consensus_695741_694884.
- (S)-3-Hydroxydodecanoyl-CoA ⇌ H2O + (2E)-Dodecenoyl-CoA in the cytosol. (S)-3-Hydroxydodecanoyl-CoA hydro-lyase (EC 4.2.1.17), encoded by gnl_DSMZ_unitig_0_quiver_consensus_41105_43258.
- 2-methyl-3-hydroxy-butyryl-CoA ⇌ H2O + Tiglyl-CoA in the cytosol. (2S,3S)-3-Hydroxy-2-methylbutanoyl-CoA hydro-liase (EC 4.2.1.17), encoded by gnl_DSMZ_unitig_0_quiver_consensus_41105_43258.
- H2O + H+ + Tiglyl-CoA ⇌ 3-Hydroxy-2-methyl-butyryl-CoA in the cytosol. Enoyl-CoA-hydratase-1 (EC 4.2.1.17), encoded by gnl_DSMZ_unitig_0_quiver_consensus_41105_43258.
- H2O + Methacrylyl-CoA ⇌ (S)-3-Hydroxyisobutyryl-CoA in the cytosol. (S)-3-Hydroxyisobutyryl-CoA hydro-lyase (EC 4.2.1.17), encoded by gnl_DSMZ_unitig_0_quiver_consensus_41105_43258.
- (S)-3-Hydroxyhexadecanoyl-CoA ⇌ H2O + (2E)-Hexadecenoyl-CoA in the cytosol. (S)-3-Hydroxyhexadecanoyl-CoA hydro-lyase (EC 4.2.1.17), encoded by gnl_DSMZ_unitig_0_quiver_consensus_41105_43258.
- (S)-3-Hydroxytetradecanoyl-CoA ⇌ H2O + (2E)-Tetradecenoyl-CoA in the cytosol. (S)-3-Hydroxytetradecanoyl-CoA hydro-lyase (EC 4.2.1.17), encoded by gnl_DSMZ_unitig_0_quiver_consensus_41105_43258.
- (S)-Hydroxydecanoyl-CoA ⇌ H2O + (2E)-Decenoyl-CoA in the cytosol. (S)-Hydroxydecanoyl-CoA hydro-lyase (EC 4.2.1.17), encoded by gnl_DSMZ_unitig_0_quiver_consensus_41105_43258.
- (S)-Hydroxyoctanoyl-CoA ⇌ H2O + (2E)-Octenoyl-CoA in the cytosol. (S)-Hydroxyoctanoyl-CoA hydro-lyase (EC 4.2.1.17), encoded by gnl_DSMZ_unitig_0_quiver_consensus_41105_43258.
- (S)-Hydroxyhexanoyl-CoA ⇌ H2O + (2E)-Hexenoyl-CoA in the cytosol. (S)-Hydroxyhexanoyl-CoA hydro-lyase (EC 4.2.1.17), encoded by gnl_DSMZ_unitig_0_quiver_consensus_41105_43258.
- CoA + 3alpha,7alpha-Dihydroxy-5beta-24-oxocholestanoyl-CoA → Propionyl-CoA + Chenodeoxyglycocholoyl-CoA in the cytosol. acetyl-CoA C-acyltransferase, putative / 3-ketoacyl-CoA thiolase, putative (EC 2.3.1.9, 2.3.1.16), encoded by gnl_DSMZ_unitig_0_quiver_consensus_1456255_1457514 or gnl_DSMZ_unitig_0_quiver_consensus_2229361_2230407.
- H2O + cis-2-Methyl-5-isopropylhexa-2,5-dienoyl-CoA ⇌ 3-Hydroxy-2,6-dimethyl-5-methylene-heptanoyl-CoA in the cytosol. cis-2-Methyl-5-isopropylhexa-2,5-dienoyl-CoA hydro-lyase (EC 4.2.1.17), encoded by gnl_DSMZ_unitig_0_quiver_consensus_41105_43258.
- H2O + trans-2-Methyl-5-isopropylhexa-2,5-dienoyl-CoA ⇌ 3-Hydroxy-2,6-dimethyl-5-methylene-heptanoyl-CoA in the cytosol. trans-2-Methyl-5-isopropylhexa-2,5-dienoyl-CoA hydro-lyase (EC 4.2.1.17), encoded by gnl_DSMZ_unitig_0_quiver_consensus_41105_43258.
- H2O + 5-Carboxy-2-pentenoyl-CoA ⇌ H+ + (3S)-3-Hydroxyadipyl-CoA in the cytosol. (3S)-3-hydroxyacyl-CoA hydro-lyase (EC 4.2.1.17), encoded by gnl_DSMZ_unitig_0_quiver_consensus_41105_43258.
- (S)-3-Hydroxyacyl-CoA ⇌ H2O + trans-2-Enoyl-CoA in the cytosol. (3S)-3-Hydroxyacyl-CoA hydro-lyase (EC 4.2.1.17), encoded by gnl_DSMZ_unitig_0_quiver_consensus_41105_43258.
- (R)-3-Hydroxyacyl-CoA ⇌ H2O + cis-2,3-Dehydroacyl-CoA in the cytosol. (3R)-3-Hydroxyacyl-CoA hydro-lyase (EC 4.2.1.17), encoded by gnl_DSMZ_unitig_0_quiver_consensus_41105_43258.
- 3-Hydroxy-OPC8-CoA ⇌ H2O + trans-2-Enoyl-OPC8-CoA in the cytosol. rxn07679 (EC 4.2.1.17), encoded by gnl_DSMZ_unitig_0_quiver_consensus_41105_43258.
- 3-Hydroxy-OPC6-CoA ⇌ H2O + trans-2-Enoyl-OPC6-CoA in the cytosol. rxn07683 (EC 4.2.1.17), encoded by gnl_DSMZ_unitig_0_quiver_consensus_41105_43258.
- 3-Hydroxy-OPC4-CoA ⇌ H2O + trans-2-Enoyl-OPC4-CoA in the cytosol. rxn07687 (EC 4.2.1.17), encoded by gnl_DSMZ_unitig_0_quiver_consensus_41105_43258.
- H2O + (2E)-5-Methylhexa-2,4-dienoyl-CoA ⇌ 3-Hydroxy-5-methylhex-4-enoyl-CoA in the cytosol. 3-hydroxy-5-methylhex-4-enoyl-CoA hydro-lyase (EC 4.2.1.17), encoded by gnl_DSMZ_unitig_0_quiver_consensus_41105_43258.
- (S)-3-Hydroxyoctadecanoyl-CoA ⇌ H2O + (2E)-Octadecenoyl-CoA in the cytosol. 3-hydroxyacyl-CoA dehydratase (3-hydroxyoctadecanoyl-CoA) (EC 4.2.1.17), encoded by gnl_DSMZ_unitig_0_quiver_consensus_41105_43258.
- CoA + 3-Oxostearoyl-CoA → H+ + Acetyl-CoA + Palmitoyl-CoA in the cytosol. 3-ketoacyl-CoA thiolase (EC 2.3.1.9, 2.3.1.16), encoded by gnl_DSMZ_unitig_0_quiver_consensus_1456255_1457514 or gnl_DSMZ_unitig_0_quiver_consensus_2229361_2230407.
- O2 + Palmitoyl-CoA → H2O2 + (2E)-Hexadecenoyl-CoA in the cytosol. acyl-CoA oxidase (hexadecanoyl-CoA), peroxisomal (EC 1.3.3.6), encoded by gnl_DSMZ_unitig_0_quiver_consensus_1452442_1450574 or gnl_DSMZ_unitig_0_quiver_consensus_2608946_2607795.
- H+ + O2 + strcoa → H2O2 + (2E)-Octadecenoyl-CoA in the cytosol. acyl-CoA oxidase (octadecanoyl-CoA), peroxisomal (EC 1.3.3.6), encoded by gnl_DSMZ_unitig_0_quiver_consensus_1452442_1450574 or gnl_DSMZ_unitig_0_quiver_consensus_2608946_2607795.
- O2 + Myristoyl-CoA → H2O2 + (2E)-Tetradecenoyl-CoA in the cytosol. acyl-CoA oxidase (EC 1.3.3.6), encoded by gnl_DSMZ_unitig_0_quiver_consensus_1452442_1450574 or gnl_DSMZ_unitig_0_quiver_consensus_2608946_2607795.
- O2 + Lauroyl-CoA → H2O2 + (2E)-Dodecenoyl-CoA in the cytosol. acyl-CoA oxidase (dodecanoyl-CoA), peroxisomal (EC 1.3.3.6), encoded by gnl_DSMZ_unitig_0_quiver_consensus_1452442_1450574 or gnl_DSMZ_unitig_0_quiver_consensus_2608946_2607795.
- O2 + Decanoyl-CoA → H2O2 + (2E)-Decenoyl-CoA in the cytosol. acyl-CoA oxidase (decanoyl-CoA), peroxisomal (EC 1.3.3.6), encoded by gnl_DSMZ_unitig_0_quiver_consensus_1452442_1450574 or gnl_DSMZ_unitig_0_quiver_consensus_2608946_2607795.
- H2O + H+ + Methacrylyl-CoA ⇌ 3-Hydroxyisobutyryl-CoA in the cytosol. Enoyl-CoA hydratase (EC 4.2.1.17), encoded by gnl_DSMZ_unitig_0_quiver_consensus_41105_43258.

Genes: gnl_DSMZ_unitig_0_quiver_consensus_1456255_1457514, gnl_DSMZ_unitig_0_quiver_consensus_2229361_2230407, gnl_DSMZ_unitig_0_quiver_consensus_41105_43258, gnl_DSMZ_unitig_0_quiver_consensus_695741_694884, gnl_DSMZ_unitig_0_quiver_consensus_1452442_1450574, gnl_DSMZ_unitig_0_quiver_consensus_2608946_2607795